Selenocompound metabolism - Curtobacterium sp. SGAir0471
KEGG pathway cug00450
Organism: Curtobacterium sp. SGAir0471 (Prokaryotes > Bacteria > Actinomycetota > Curtobacterium)
Genes are placed on KEGG's reference pathway by orthology. The organism may not use every step.
Class: Metabolism > Metabolism of other amino acids

Reactions:
- L-Selenocysteine => L-Alanine + Hydrogen selenide. L-Selenocysteine + Reduced acceptor <=> Hydrogen selenide + L-Alanine + Acceptor (R03599, EC 4.4.1.16). Catalysed by cysteine desulfurase / selenocysteine lyase: C1N91_11905.
- L-Selenocysteine => L-Selenocystathionine. O-Phosphorylhomoserine + L-Selenocysteine <=> L-Selenocystathionine + Orthophosphate (R04944, EC 2.5.1.48). Catalysed by cystathionine gamma-synthase: C1N91_11050.
- L-Selenocystathionine => Selenohomocysteine. L-Selenocystathionine + H2O <=> Selenohomocysteine + Ammonia + Pyruvate (R04941, EC 4.4.1.13). Catalysed by cysteine-S-conjugate beta-lyase: C1N91_03925, C1N91_14790.
- Selenohomocysteine => L-Selenomethionine. Selenohomocysteine + 5-Methyltetrahydropteroyltri-L-glutamate <=> L-Selenomethionine + Tetrahydropteroyltri-L-glutamate (R09365, EC 2.1.1.14). Catalysed by 5-methyltetrahydropteroyltriglutamate--homocysteine methyltransferase: C1N91_12765, C1N91_13775.
- L-Selenomethionine => Selenomethionyl-tRNA(Met). ATP + L-Selenomethionine + tRNA(Met) <=> AMP + Diphosphate + Selenomethionyl-tRNA(Met) (R04773, EC 6.1.1.10). Catalysed by methionyl-tRNA synthetase: C1N91_13035.
- L-Selenocysteine => L-Selenocystathionine. O-Succinyl-L-homoserine + L-Selenocysteine <=> L-Selenocystathionine + Succinate (R04946, EC 2.5.1.48). Catalysed by cystathionine gamma-synthase: C1N91_11050.
- Selenate => Selenite. Selenite + H2O + Ferricytochrome c <=> Selenate + Ferrocytochrome c (R07229, EC 1.97.1.9). Catalysed by putative selenate reductase molybdopterin-binding subunit: C1N91_12395.
- Selenite => Hydrogen selenide. Hydrogen selenide + 3 NADP+ + 3 H2O <=> Selenite + 3 NADPH + 5 H+ (R03596, EC 1.8.1.9). Catalysed by thioredoxin reductase (NADPH): trxB (C1N91_16410).
- Methylselenic acid => Methaneselenol. 2 NADPH + 2 H+ + Methylselenic acid <=> 2 NADP+ + 2 H2O + Methaneselenol (R09372, EC 1.8.1.9). Catalysed by thioredoxin reductase (NADPH): trxB.
